One subsystem of 657316.3 (emmamglass/PATHGENN), a genome-scale metabolic model of Megamonas hypermegale ART12/1: 27 reactions and 48 genes.
The model file names no subsystems; reactions are grouped by the subsystem or pathway that their identifiers have in BiGG, VMH, KEGG or MetaCyc, so a group may be only a fragment of its pathway.
Identifiers like upv:EJN92_03410 are KEGG genes, often of other species, which seem to stand in for this genome's matching genes.

reaction | equation | compartment | EC | gene rule | PMID
ATP:alpha-D-glucose 6-phosphotransferase | ALPHA-D-GLUCOSE + ATP <-> 6-O-phosphonato-alpha-D-glucopyranose + ADP + H+ | cytosol | 2.7.1.1, 2.7.1.2 | upv:EJN92_03410 or vne:CFK40_14525 or fmo:C4N19_01680 or byi:BYI23_A007240 or myl:C3E77_01360 or mhg:MHY_04720 or rdp:RD2015_3675 | -
RXN-6182 | 6-O-phosphonato-alpha-D-glucopyranose <-> 6-O-phosphonato-beta-D-fructofuranose | cytosol | 5.3.1.9 | mfun:GXM21_10805 or mhg:MHY_01310 | -
6-phosphofructokinase | 6-O-phosphonato-beta-D-fructofuranose + ATP <-> 1,6-di-O-phosphonato-beta-D-fructofuranose + ADP + H+ | cytosol | 2.7.1.11 | mhg:MHY_19630 or mfun:GXM21_02415 or mhg:MHY_05730 or mhg:MHY_24560 or cale:FDN13_09785 | -
1,6-Diphosphofructose aldolase | 1,6-di-O-phosphonato-beta-D-fructofuranose <-> Glycerone-phosphate + Glyceraldehyde3-phosphate | cytosol | 4.1.2.13 | mfun:GXM21_03365 or tfr:BR63_11975 or mhg:MHY_06330 | -
Triosephosphate Isomerase | Glyceraldehyde3-phosphate <-> Glycerone-phosphate | cytosol | 5.3.1.1 | mhg:MHY_19120 or mhg:MHY_27490 | -
3-phosphoglyceraldehyde dehydrogenase | NAD + Phosphate + Glyceraldehyde3-phosphate <-> NADH + H+ + 1,3-Bisphospho-D-glycerate | cytosol | 1.2.1.12, 1.2.1.59 | mhg:MHY_27460 | -
3-PGK | ATP + 3-Phosphoglycerate <-> ADP + 1,3-Bisphospho-D-glycerate | cytosol | 2.7.2.3 | mfun:GXM21_06075 or mhg:MHY_27470 or dsd:GD606_04755 | -
D-fructose 1,6-diphosphatase | H2O + 1,6-di-O-phosphonato-beta-D-fructofuranose <-> Phosphate + 6-O-phosphonato-beta-D-fructofuranose | cytosol | 3.1.3.11 | mfun:GXM21_01245 or mhg:MHY_22240 | -
Protein-N(pai)-phosphohistidine:sugar N(pai)-phosphotransferase | Protein N-pros-phosphohistidine + ALPHA-D-GLUCOSE <-> Protein histidine + 6-O-phosphonato-alpha-D-glucopyranose | cytosol | 2.7.1.69 | mhg:MHY_23680 | -
Protein-N(pai)-phosphohistidine:sugar N(pai)-phosphotransferase | Salicin + Protein N-pros-phosphohistidine <-> Salicin-6P + Protein histidine | cytosol | 2.7.1.69 | mhg:MHY_23680 | -
Salicin 6-phosphate glucohydrolase | Salicin-6P + H2O <-> Saligenin + beta-D-Glucose 6-phosphate | cytosol | 3.2.1.86 | mfun:GXM21_02290 | -
Glucokinase | beta-D-Glucose + ATP <-> beta-D-Glucose 6-phosphate + ADP + H+ | cytosol | 2.7.1.1, 2.7.1.2 | upv:EJN92_03410 or vne:CFK40_14525 or fmo:C4N19_01680 or byi:BYI23_A007240 or myl:C3E77_01360 or mhg:MHY_04720 or rdp:RD2015_3675 | -
Glucose-6-Phosphate Isomerase | D-glucose-6-phosphate <-> beta-D-Glucose 6-phosphate | cytosol | 5.1.3.15, 5.3.1.9 | mfun:GXM21_10805 or mhg:MHY_01310 | -
Glucose-6-Phosphate Isomerase | beta-D-Glucose 6-phosphate <-> D-fructose-6-phosphate | cytosol | 5.3.1.9 | mfun:GXM21_10805 or mhg:MHY_01310 | -
Arbutin 6-phosphate glucohydrolase | Arbutin-6P + H2O <-> Quinol + beta-D-Glucose 6-phosphate | cytosol | 3.2.1.86 | mfun:GXM21_02290 | -
Protein-N(pai)-phosphohistidine:sugar N(pai)-phosphotransferase | Ursin + Protein N-pros-phosphohistidine <-> Arbutin-6P + Protein histidine | cytosol | 2.7.1.69 | mhg:MHY_23680 | -
Aldose 1-epimerase | D-Glucose <-> beta-D-Glucose | cytosol | 5.1.3.3 | prn:BW723_08875 or alo:CRK61340 or mhg:MHY_28180 | -
Enzyme N6-(Dihydrolipoyl)Lysine:Nad+ Oxidoreductase; Dihydrolipoyl Dehydrogenase | Dihydrolipoamide-E + NAD <-> Enzyme N6-(lipoyl)lysine + NADH + H+ | cytosol | 1.8.1.4 | fper:ACH24_00555 or mhg:MHY_28860 | -
Phosphoglucomutase | Glucose-1-phosphate <-> D-glucose-6-phosphate | cytosol | 5.4.2.2, 5.4.2.5 | scou:SCORR_v1c07590 or sll:SLITO_v1c08020 | -
(S)-Lactate:NAD+ oxidoreductase | L-Lactate + NAD <-> NADH + Pyruvate + H+ | cytosol | 1.1.1.27 | mfun:GXM21_10970 or mhg:MHY_00870 or mhg:MHY_21420 | -
pyruvate synthase | CoA + Pyruvate + 2 Oxidizedferredoxin <-> CO2 + Acetyl-CoA + H+ + 2 Reducedferredoxin | cytosol | 1.2.7.-, 1.2.7.1 | mhg:MHY_05380 or ruk:A4V00_00605 or mhg:MHY_05390 or mfun:GXM21_05110 | -
ATP:pyruvate 2-O-phosphotransferase | ADP + Phosphoenolpyruvate + H+ <-> ATP + Pyruvate | cytosol | 2.7.1.40 | mhg:MHY_27530 | -
pyruvate dehydrogenase E1 component alpha subunit | Pyruvate + TPP + H+ -> CO2 + 2-Hydroxyethyl-ThPP | cytosol | 1.2.4.1, 2.2.1.6, 4.1.1.1 | mhg:MHY_23730 or mhg:MHY_23720 | -
ALCOHOL-DEHYDROG-RXN | Ethanol + NAD <-> NADH + H+ + Acetaldehyde | cytosol | 1.1.1.1, 1.1.1.71 | pca:Pcar_2506 | -
2-Phospho-D-glycerate 2,3-phosphomutase | 3-Phosphoglycerate <-> 2-Phospho-D-glycerate | cytosol | 5.4.2.1, 5.4.2.11, 5.4.2.12 | mhg:MHY_27500 | -
14-3-2-protein | 2-Phospho-D-glycerate <-> H2O + Phosphoenolpyruvate | cytosol | 4.2.1.11 | mfun:GXM21_06105 | -
ATP:oxaloacetate carboxy-lyase (transphosphorylating) | ATP + Oxaloacetate <-> ADP + CO2 + Phosphoenolpyruvate | cytosol | 4.1.1.49 | mhg:MHY_10560 | -

Subsystem: Glycolysis / Gluconeogenesis